A KEGG organism pathway
Organism: Bacillus anthracis CDC 684 (Prokaryotes > Bacteria > Bacilli > Bacillus)
Derived from the reference map by orthology, which does not show that the pathway is active here.

Reaction sequence 1 (genes listed for only part of it)
Step 1: GTP => Formamidopyrimidine nucleoside triphosphate. GTP + H2O <=> Formamidopyrimidine nucleoside triphosphate (R00428, EC 3.5.4.16). Catalysed by GTP cyclohydrolase IA: folE (BAMEG_3061).
Step 2: Formamidopyrimidine nucleoside triphosphate => 2,5-Diaminopyrimidine nucleoside triphosphate. Formamidopyrimidine nucleoside triphosphate + H2O <=> 2,5-Diaminopyrimidine nucleoside triphosphate + Formate (R05046, EC 3.5.4.16). Catalysed by GTP cyclohydrolase IA: folE.
Step 3: 2,5-Diaminopyrimidine nucleoside triphosphate <=> 2,5-Diamino-6-(5'-triphosphoryl-3',4'-trihydroxy-2'-oxopentyl)-amino-4-oxopyrimidine (R05048, EC 3.5.4.16). Catalysed by GTP cyclohydrolase IA: folE.
Step 4: 2,5-Diamino-6-(5'-triphosphoryl-3',4'-trihydroxy-2'-oxopentyl)-amino-4-oxopyrimidine => 7,8-Dihydroneopterin 3'-triphosphate. 7,8-Dihydroneopterin 3'-triphosphate + H2O <=> 2,5-Diamino-6-(5'-triphosphoryl-3',4'-trihydroxy-2'-oxopentyl)-amino-4-oxopyrimidine (R04639, EC 3.5.4.16). Catalysed by GTP cyclohydrolase IA: folE.
Step 5: 7,8-Dihydroneopterin 3'-triphosphate => Dihydroneopterin phosphate. 7,8-Dihydroneopterin 3'-triphosphate + H2O <=> Dihydroneopterin phosphate + Diphosphate (R04638, EC 3.6.1.67). Catalysed by dihydroneopterin triphosphate diphosphatase: BAMEG_1881.
Step 6: Dihydroneopterin phosphate => 7,8-Dihydroneopterin. Reaction R04621. No gene is listed for this step.
- Alternative to steps 5-6: 7,8-Dihydroneopterin 3'-triphosphate => 7,8-Dihydroneopterin. 7,8-Dihydroneopterin 3'-triphosphate + 3 H2O <=> 7,8-Dihydroneopterin + 3 Orthophosphate (R04620, EC 3.1.3.1). Catalysed by alkaline phosphatase: BAMEG_1604, BAMEG_4611.
Step 7: 7,8-Dihydroneopterin => 6-(Hydroxymethyl)-7,8-dihydropterin. 7,8-Dihydroneopterin <=> Glycolaldehyde + 6-(Hydroxymethyl)-7,8-dihydropterin (R03504, EC 4.1.2.25). Catalysed by 7,8-dihydroneopterin aldolase/epimerase/oxygenase: folB (BAMEG_0085).
Step 8: 6-(Hydroxymethyl)-7,8-dihydropterin => 6-Hydroxymethyl-7,8-dihydropterin diphosphate. ATP + 6-(Hydroxymethyl)-7,8-dihydropterin <=> AMP + 6-Hydroxymethyl-7,8-dihydropterin diphosphate (R03503, EC 2.7.6.3). Catalysed by 2-amino-4-hydroxy-6-hydroxymethyldihydropteridine diphosphokinase: folK (BAMEG_0086).
Step 9: From the product of step 7: 6-(Hydroxymethyl)-7,8-dihydropterin => Dihydropteroate. 6-(Hydroxymethyl)-7,8-dihydropterin + 4-Aminobenzoate <=> Dihydropteroate + H2O (R03066, EC 2.5.1.15). Catalysed by dihydropteroate synthase: folP (BAMEG_0084).
Step 10: From the product of step 8: 6-Hydroxymethyl-7,8-dihydropterin diphosphate => Dihydropteroate. 6-Hydroxymethyl-7,8-dihydropterin diphosphate + 4-Aminobenzoate <=> Diphosphate + Dihydropteroate (R03067, EC 2.5.1.15). Catalysed by dihydropteroate synthase: folP.
Step 11: Dihydropteroate => Dihydrofolate. ATP + Dihydropteroate + L-Glutamate <=> ADP + Orthophosphate + Dihydrofolate (R02237, EC 6.3.2.12, 6.3.2.17). Catalysed by dihydrofolate synthase / folylpolyglutamate synthase: folC (BAMEG_4724).
Step 12: Dihydrofolate <=> Tetrahydrofolate. Tetrahydrofolate + NAD+ <=> Dihydrofolate + NADH + H+ (R00936, EC 1.5.1.3). Catalysed by dihydrofolate reductase: dfrA (BAMEG_2357). Alternatively: Tetrahydrofolate + NADP+ <=> Dihydrofolate + NADPH + H+ (R00939, EC 1.5.1.3). Catalysed by dihydrofolate reductase: dfrA.

Reaction sequence 2
Step 1: GTP => Formamidopyrimidine nucleoside triphosphate. Reaction R00428 (folE), as in step 1 of reaction sequence 1.
Step 2: Formamidopyrimidine nucleoside triphosphate => 2,5-Diaminopyrimidine nucleoside triphosphate. Reaction R05046 (folE), as in step 2 of reaction sequence 1.
Step 3: 2,5-Diaminopyrimidine nucleoside triphosphate => 2,5-Diamino-6-(5'-triphosphoryl-3',4'-trihydroxy-2'-oxopentyl)-amino-4-oxopyrimidine. Reaction R05048 (folE), as in step 3 of reaction sequence 1.
Step 4: 2,5-Diamino-6-(5'-triphosphoryl-3',4'-trihydroxy-2'-oxopentyl)-amino-4-oxopyrimidine => 7,8-Dihydroneopterin 3'-triphosphate. Reaction R04639 (folE), as in step 4 of reaction sequence 1.
Step 5: 7,8-Dihydroneopterin 3'-triphosphate => 6-Carboxy-5,6,7,8-tetrahydropterin. 7,8-Dihydroneopterin 3'-triphosphate + H2O <=> 6-Carboxy-5,6,7,8-tetrahydropterin + Acetaldehyde + Triphosphate (R09959, EC 4.1.2.50). Catalysed by 6-pyruvoyltetrahydropterin/6-carboxytetrahydropterin synthase: BAMEG_3235.
Step 6: 6-Carboxy-5,6,7,8-tetrahydropterin => 7-Carboxy-7-carbaguanine. 6-Carboxy-5,6,7,8-tetrahydropterin <=> 7-Carboxy-7-carbaguanine + Ammonia (R10002, EC 4.3.99.3). Catalysed by 7-carboxy-7-deazaguanine synthase: queE (BAMEG_3234).
Step 7: 7-Carboxy-7-carbaguanine => 7-Cyano-7-carbaguanine. 2 ATP + Ammonia + 7-Carboxy-7-carbaguanine <=> 2 AMP + 2 Diphosphate + 7-Cyano-7-carbaguanine (R09978, EC 6.3.4.20). Catalysed by 7-cyano-7-deazaguanine synthase: BAMEG_3236.
Step 8: 7-Cyano-7-carbaguanine => 7-Aminomethyl-7-carbaguanine. 7-Aminomethyl-7-carbaguanine + 2 NADP+ <=> 7-Cyano-7-carbaguanine + 2 NADPH + 2 H+ (R07605, EC 1.7.1.13). Catalysed by 7-cyano-7-deazaguanine reductase: BAMEG_3233.

Reaction sequence 3
Step 1: GTP => (8S)-3',8-Cyclo-7,8-dihydroguanosine 5'-triphosphate. GTP + S-Adenosyl-L-methionine + Reduced acceptor <=> (8S)-3',8-Cyclo-7,8-dihydroguanosine 5'-triphosphate + 5'-Deoxyadenosine + L-Methionine + Acceptor (R09394, EC 4.1.99.22). Catalysed by GTP 3',8-cyclase: narA1 (BAMEG_2458), BAMEG_5009, narA2 (BAMEG_1006).
Step 2: (8S)-3',8-Cyclo-7,8-dihydroguanosine 5'-triphosphate => Precursor Z. (8S)-3',8-Cyclo-7,8-dihydroguanosine 5'-triphosphate + H2O <=> Precursor Z + Diphosphate (R11372, EC 4.6.1.17). Catalysed by cyclic pyranopterin monophosphate synthase: moaC (BAMEG_5006).
Step 3: Precursor Z => Molybdopterin. Precursor Z + 2 Thiocarboxy-[sulfur-carrier protein] <=> Molybdopterin + 2 Sulfur-carrier protein (R09395, EC 2.8.1.12). Catalysed by molybdopterin synthase catalytic subunit: moaE1 (BAMEG_2455), moaE3 (BAMEG_5003), moaE2 (BAMEG_1010).
Step 4: Molybdopterin => Adenylated molybdopterin. ATP + Molybdopterin <=> Diphosphate + Adenylated molybdopterin (R09726, EC 2.7.7.75). Catalysed by molybdopterin adenylyltransferase: BAMEG_5049.
Step 5: Adenylated molybdopterin => Molybdoenzyme molybdenum cofactor. Adenylated molybdopterin + Molybdate <=> Molybdoenzyme molybdenum cofactor + AMP + H2O (R09735, EC 2.10.1.1). Catalysed by molybdopterin molybdotransferase: moeA1 (BAMEG_2456), moeA3 (BAMEG_5005), moeA2 (BAMEG_1009).

Further reactions
- GTP => 2,5-Diamino-6-(5-phospho-D-ribosylamino)pyrimidin-4(3H)-one. GTP + 4 H2O <=> Formate + 2,5-Diamino-6-(5-phospho-D-ribosylamino)pyrimidin-4(3H)-one + 2 Orthophosphate (R00425, EC 3.5.4.25). Catalysed by 3,4-dihydroxy 2-butanone 4-phosphate synthase / GTP cyclohydrolase II: ribBA (BAMEG_4373).
- 7,8-Dihydroneopterin 3'-triphosphate => 6-Pyruvoyltetrahydropterin. 7,8-Dihydroneopterin 3'-triphosphate <=> 6-Pyruvoyltetrahydropterin + Triphosphate (R04286, EC 4.2.3.12). Catalysed by 6-pyruvoyltetrahydropterin/6-carboxytetrahydropterin synthase: BAMEG_3235.
- 7,8-Dihydroneopterin => 7,8-Dihydroxanthopterin. 7,8-Dihydroneopterin + Oxygen <=> 7,8-Dihydroxanthopterin + Formate + Glycolaldehyde (R11037, EC 1.13.11.81). Catalysed by 7,8-dihydroneopterin aldolase/epimerase/oxygenase: folB.
- 7,8-Dihydroneopterin <=> 7,8-Dihydromonapterin (R11073, EC 5.1.99.8). Catalysed by 7,8-dihydroneopterin aldolase/epimerase/oxygenase: folB.
- Dihydrofolate <=> Folate. Dihydrofolate + NAD+ <=> Folate + NADH + H+ (R02235, EC 1.5.1.3). Catalysed by dihydrofolate reductase: dfrA.
- Folate => Tetrahydrofolate. Tetrahydrofolate + 2 NAD+ <=> Folate + 2 NADH + 2 H+ (R00937, EC 1.5.1.3). Catalysed by dihydrofolate reductase: dfrA.
- Tetrahydrofolate <=> THF-L-glutamate. ATP + Tetrahydrofolate + L-Glutamate <=> ADP + Orthophosphate + THF-L-glutamate (R00942, EC 6.3.2.17). Catalysed by dihydrofolate synthase / folylpolyglutamate synthase: folC.
- Folate => Tetrahydrofolate. Tetrahydrofolate + 2 NADP+ <=> Folate + 2 NADPH + 2 H+ (R00940, EC 1.5.1.3). Catalysed by dihydrofolate reductase: dfrA.
- Dihydrofolate <=> Folate. Dihydrofolate + NADP+ <=> Folate + NADPH + H+ (R02236, EC 1.5.1.3). Catalysed by dihydrofolate reductase: dfrA.
- Tetrahydrobiopterin => 4a-Hydroxytetrahydrobiopterin. L-Phenylalanine + Tetrahydrobiopterin + Oxygen <=> L-Tyrosine + 4a-Hydroxytetrahydrobiopterin (R07211, EC 1.14.16.1). Catalysed by phenylalanine-4-hydroxylase: BAMEG_4622.
- 4a-Hydroxytetrahydrobiopterin => Dihydrobiopterin. 4a-Hydroxytetrahydrobiopterin <=> Dihydrobiopterin + H2O (R04734, EC 4.2.1.96). Catalysed by 4a-hydroxytetrahydrobiopterin dehydratase: BAMEG_4623.
- 7,8-Dihydrobiopterin => Tetrahydrobiopterin. Tetrahydrobiopterin + NADP+ <=> 7,8-Dihydrobiopterin + NADPH + H+ (R11765, EC 1.5.1.3). Catalysed by dihydrofolate reductase: dfrA.
- Molybdoenzyme molybdenum cofactor => Guanylyl molybdenum cofactor. Molybdoenzyme molybdenum cofactor + GTP <=> Guanylyl molybdenum cofactor + Diphosphate (R11581, EC 2.7.7.77). Catalysed by molybdenum cofactor guanylyltransferase: BAMEG_5048.
- 4-Amino-4-deoxychorismate => 4-Aminobenzoate. 4-Amino-4-deoxychorismate <=> 4-Aminobenzoate + Pyruvate (R05553, EC 4.1.3.38). Catalysed by 4-amino-4-deoxychorismate lyase: pabC (BAMEG_0083).
- Chorismate => 4-Amino-4-deoxychorismate. Chorismate + 2 L-Glutamine + H2O <=> 4-Amino-4-deoxychorismate + 2 L-Glutamate + Ammonia (R12939, EC 2.6.1.123). Catalysed by 4-amino-4-deoxychorismate synthase (2-amino-4-deoxychorismate-forming) component II: pabA (BAMEG_0082); 4-amino-4-deoxychorismate synthase (2-amino-4-deoxychorismate-forming) component I: pabB (BAMEG_0081).
- THF-polyglutamate <=> THF-polyglutamate. ATP + THF-polyglutamate(n) + L-Glutamate <=> ADP + Orthophosphate + THF-polyglutamate(n+1) (R04241, EC 6.3.2.17). Catalysed by dihydrofolate synthase / folylpolyglutamate synthase: folC.

Name of this pathway: Folate biosynthesis - Bacillus anthracis CDC 684
KEGG pathway bah00790
Class: Metabolism > Metabolism of cofactors and vitamins

Modules complete in this genome
- Tetrahydrofolate biosynthesis, GTP => THF (M00126)
- Molybdenum cofactor biosynthesis, GTP => molybdenum cofactor (M00880)
- PreQ1 biosynthesis, GTP => 7-Aminomethyl-7-deazaguanine (M00988)
